Path2Models BMID000000142503: Streptomycin biosynthesis
Organism: Cronobacter sakazakii ES15
6 reactions and 6 genes.
The model assigns no subsystems; reactions are grouped by the KEGG pathway of their KEGG reaction, so a group may be only a fragment of its pathway. Arrows are two-way because the pipeline did not curate directions.

- H(+) + beta-D-glucose 6-phosphate(2-) + ADP <=> ATP + D-glucopyranose in the intracellular. ATP:D-glucose 6-phosphotransferase (EC 2.7.1.1, 2.7.1.2), encoded by ES15_1113.
- H2O + 1D-myo-inositol 3-phosphate(2-) <=> myo-inositol + phosphate in the intracellular. 1D-myo-Inositol 3-phosphate phosphohydrolase (EC 3.1.3.25), encoded by ES15_0990.
- H(+) + NADH(2-) + 2,4,6/3,5-pentahydroxycyclohexanone <=> myo-inositol + NAD(+) in the intracellular. myo-Inositol:NAD+ 2-oxidoreductase (EC 1.1.1.18), encoded by ES15_3056.
- H2O + dTDP-4-dehydro-6-deoxy-alpha-D-glucose <=> dTDP-alpha-D-glucose in the intracellular. dTDPglucose 4,6-hydro-lyase (EC 4.2.1.46), encoded by ES15_1416.
- H(+) + diphosphate(3-) + dTDP-alpha-D-glucose <=> H(+) + dTTP(3-) + alpha-D-glucose 1-phosphate(2-) in the intracellular. dTTP:alpha-D-glucose-1-phosphate thymidylyltransferase (EC 2.7.7.24, 2.7.7.33), encoded by ES15_1417.
- beta-D-glucose 6-phosphate(2-) <=> alpha-D-glucose 1-phosphate(2-) in the intracellular. alpha-D-Glucose 1-phosphate 1,6-phosphomutase (EC 5.4.2.2, 5.4.2.5), encoded by ES15_2730.